640132.3 (emmamglass/ProbioticsAndWomensHealth): Glycine, serine and threonine metabolism
Organism: Segniliparus rotundus DSM 44985
30 reactions and 41 genes.
The model file names no subsystems; reactions are grouped by the subsystem or pathway that their identifiers have in BiGG, VMH, KEGG or MetaCyc, so a group may be only a fragment of its pathway.
Identifiers like cfn:CFAL_02435 are KEGG genes, often of other species, which seem to stand in for this genome's matching genes.

1. Creatine amidinohydrolase (rxn01142_c), EC 3.5.3.3
   Creatine + H2O => Urea + Sarcosine  (cytosol)
   Genes: cfn:CFAL_02435 or caba:SBC2_54610 or mamo:A6B35_32655

2. SARCOX-RXN (rxn31075_c), EC 1.5.3.1
   H2O + O2 + Sarcosine => H2O2 + Glycine + Formaldehyde  (cytosol)
   Genes: srt:Srot_2475 or ctm:Cabther_A2211

3. 5,10-Methylenetetrahydrofolate:glycine hydroxymethyltransferase (rxn38130_c), EC 2.1.2.1
   L-Serine + Tetrahydrofolate <=> H2O + Glycine + 5-10-Methylenetetrahydrofolate  (cytosol)
   Genes: srt:Srot_2593 or aji:C0Z10_10315

4. Glycine-Cleavage Complex (Lipoylprotein), Mitochondrial (rxn30384_c), EC 1.4.4.2
   Glycine + H+ + Lipoylprotein <=> CO2 + S-Aminomethyldihydrolipoylprotein  (cytosol)
   Genes: srt:Srot_2269

5. S-Aminomethyldihydrolipoylprotein:(6S)-Tetrahydrofolate Aminomethyltransferase (Ammonia-Forming) (rxn06600_c), EC 2.1.2.10
   Tetrahydrofolate + S-Aminomethyldihydrolipoylprotein <=> 5-10-Methylenetetrahydrofolate + Dihydrolipolprotein + NH3  (cytosol)
   Genes: htr:EPV75_09235 or srt:Srot_2095 or mmas:MYMAC_006077

6. dihydrolipoylprotein:NAD+ oxidoreductase (rxn30386_c), EC 1.8.1.4
   NAD + Dihydrolipolprotein <=> Lipoylprotein + NADH + H+  (cytosol)
   Genes: cthm:CFE_2278 or srt:Srot_1984 or lil:LA_2115

7. ATP:L-homoserine O-phosphotransferase (rxn38153_c), EC 2.7.1.39
   L-Homoserine + ATP => O-Phospho-L-homoserine + ADP + H+  (cytosol)
   Genes: srt:Srot_0684

8. O-Phospho-L-homoserine phospho-lyase (adding water) (rxn31088_c), EC 4.2.3.1, 4.2.99.2
   H2O + O-Phospho-L-homoserine => Phosphate + L-Threonine  (cytosol)
   Genes: srt:Srot_0683

9. L-serine dehydratase (rxn30143_c), EC 4.3.1.19
   L-Threonine => 2-Oxobutyrate + NH3  (cytosol)
   Genes: srt:Srot_1653 or srt:Srot_1131

10. choline,reduced-ferredoxin:oxygen oxidoreductase (rxn32749_c), EC 1.14.15.7
   Choline + O2 + 2 H+ + 2 Reducedferredoxin <=> Betaine aldehyde + 2 H2O + 2 Oxidizedferredoxin  (cytosol)
   Genes: rbar:AWN76_013245

11. Betaine-Aldehyde Dehydrogenase (rxn27728_c), EC 1.2.1.8
   H2O + NAD + Betaine aldehyde <=> BET + NADH + 2 H+  (cytosol)
   Genes: aua:M673_09335 or srt:Srot_2477 or anc:GBB76_09075 or srt:Srot_2020

12. P-Cumic Alcohol:Nadp+ Oxidoreductase (rxn33145_c), EC 1.2.1.8
   H2O + NADP + Betaine aldehyde <=> NADPH + 2 H+ + BET  (cytosol)
   Genes: aua:M673_09335 or srt:Srot_2477 or anc:GBB76_09075 or srt:Srot_2020

13. betaine aldehyde:oxygen oxidoreductase (rxn11743_c), EC 1.1.3.17
   H2O + O2 + Betaine aldehyde => H2O2 + H+ + BET  (cytosol)
   Genes: srt:Srot_2479

14. Phosphoglycerate Dehydrogenase (rxn31801_c), EC 1.1.1.95
   3-Phosphoglycerate + NAD <=> 3-Phosphonooxypyruvate + NADH + H+  (cytosol)
   Genes: srt:Srot_2054

15. 3Php Transaminase (rxn20630_c), EC 2.6.1.52
   2-Oxoglutarate + phosphoserine <=> L-Glutamate + 3-Phosphonooxypyruvate  (cytosol)
   Genes: srt:Srot_0180

16. Aminoacetone:Oxygen Oxidoreductase(Deaminating) (rxn33386_c), EC 1.4.3.21, 1.4.3.4
   Aminoacetone + H2O + O2 => 2-Oxopropanal + NH3 + H2O2  (cytosol)
   Genes: micc:AUP74_02000

17. Cystathionine gamma-lyase (rxn33507_c), EC 4.4.1.1
   Cystathionine + H2O => NH3 + L-Cysteine + 2-Oxobutyrate  (cytosol)
   Genes: srt:Srot_2032

18. L-Serine Hydro-Lyase (Adding Hydrogen Sulfide, L-Cysteine-Forming) (rxn05909_c), EC 4.2.1.22
   L-Serine + H+ + H2S <=> H2O + L-Cysteine  (cytosol)
   Genes: srt:Srot_1980 or srt:Srot_0777

19. D-Glycerate Dehydrogenase (rxn27943_c), EC 1.1.1.26, 1.1.1.29, 1.1.1.81
   NAD + Glycerate <=> Hydroxypyruvate + NADH + H+  (cytosol)
   Genes: mul:MUL_1195

20. Homoserine Dehydrogenase (rxn27933_c), EC 1.1.1.3
   NAD + L-Homoserine <=> L-Aspartate4-semialdehyde + NADH + H+  (cytosol)
   Genes: srt:Srot_0682

21. Homoserine Dehydrogenase (rxn27932_c), EC 1.1.1.3
   NADP + L-Homoserine <=> NADPH + H+ + L-Aspartate4-semialdehyde  (cytosol)
   Genes: srt:Srot_0682

22. Aspartate-Semialdehyde Dehydrogenase (rxn33374_c), EC 1.2.1.11
   4-Phospho-L-aspartate + NADPH + H+ <=> NADP + Phosphate + L-Aspartate4-semialdehyde  (cytosol)
   Genes: srt:Srot_2620 or kci:CKCE_0405

23. N2-acetyl-L-2,4-diaminobutanoate amidohydrolase (rxn16642_c), EC 3.5.1.-, 3.5.1.125
   (2S)-2-acetamido-4-aminobutanoate + H2O <=> L-2,4-Diaminobutyrate + Acetate  (cytosol)
   Genes: daa:AKL17_0185

24. Aspartate Kinase (rxn27724_c), EC 2.7.2.4
   ATP + L-Aspartate <=> ADP + 4-Phospho-L-aspartate  (cytosol)
   Genes: srt:Srot_2618

25. L-O-Phosphoserine phosphohydrolase (rxn30983_c), EC 3.1.3.3
   phosphoserine + H2O => Phosphate + L-Serine  (cytosol)
   Genes: srt:Srot_1367 or aab:A4R43_36255

26. Tryptophan Synthase (rxn33994_c), EC 4.2.1.20
   L-Serine + Indoleglycerol phosphate <=> H2O + L-Tryptophan + Glyceraldehyde3-phosphate  (cytosol)
   Genes: srt:Srot_0453 or srt:Srot_0454

27. L-Serine Ammonia-Lyase (rxn32961_c), EC 4.2.1.13, 4.3.1.17, 4.3.1.19
   L-Serine => NH3 + Pyruvate  (cytosol)
   Genes: srt:Srot_1653 or srt:Srot_1131

28. CYSTATHIONINE-BETA-SYNTHASE-RXN (rxn30635_c), EC 4.2.1.22
   L-Serine + Homocysteine <=> (2R)-2-azaniumyl-4-{[(2R)-2-azaniumyl-2-carboxylatoethyl]sulfanyl}butanoate + H2O  (cytosol)
   Genes: srt:Srot_1980 or srt:Srot_0777

29. Cdp-Diacylglycerol:L-Serine 3-Phosphatidyltransferase (rxn06044_c), EC 2.7.8.8
   L-Serine + CDP-diacylglycerol <=> ps_BS + CMP + H+  (cytosol)
   Genes: srt:Srot_0400

30. Choline:oxygen 1-oxidoreductase (rxn00752_c), EC 1.1.3.17
   O2 + Choline => H2O2 + Betaine aldehyde  (cytosol)
   Genes: srt:Srot_2479

Genes: cfn:CFAL_02435, caba:SBC2_54610, mamo:A6B35_32655, htr:EPV75_09235, srt:Srot_2095, mmas:MYMAC_006077, srt:Srot_0684, srt:Srot_2593, aji:C0Z10_10315, srt:Srot_0453, srt:Srot_0454, rbar:AWN76_013245, srt:Srot_2054, micc:AUP74_02000, srt:Srot_1653, srt:Srot_1131, srt:Srot_2475, ctm:Cabther_A2211, srt:Srot_1980, srt:Srot_0777, cthm:CFE_2278, srt:Srot_1984, lil:LA_2115, srt:Srot_0400, srt:Srot_2032, mul:MUL_1195, srt:Srot_0682, daa:AKL17_0185, srt:Srot_2620, kci:CKCE_0405, aua:M673_09335, srt:Srot_2477, anc:GBB76_09075, srt:Srot_2020, srt:Srot_2618, srt:Srot_0683, srt:Srot_1367, aab:A4R43_36255, srt:Srot_2479, srt:Srot_2269, srt:Srot_0180